Path2Models BMID000000141869: Carbon fixation pathways in prokaryotes
Organism: Desulfurococcus mucosus (strain ATCC 35584 / DSM 2162 / JCM 9187 / O7/1)
17 reactions and 35 genes.
The model assigns no subsystems; reactions are grouped by the KEGG pathway of their KEGG reaction, so a group may be only a fragment of its pathway. Arrows are two-way because the pipeline did not curate directions.

reaction | equation | compartment | EC | gene rule | PMID
MNXR4958_i: Succinate:CoA ligase (ADP-forming) | ADP + phosphate + succinyl-CoA(5-) <-> CoA + succinate(2-) + ATP | intracellular | 6.2.1.4, 6.2.1.5 | sucD [Desmu_1054] or sucC [Desmu_1055] | -
MNXR14596_i: succinyl-CoA:malate CoA-transferase | succinyl-CoA(5-) + (S)-malate <-> (S)-malyl-CoA + succinate(2-) | intracellular | 2.8.3.- | sucD [Desmu_1054] or sucC [Desmu_1055] | -
MNXR341_i: Acetyl-CoA:acetyl-CoA C-acetyltransferase | CoA + acetoacetyl-CoA(4-) <-> 2 acetyl-CoA(4-) | intracellular | 2.3.1.16, 2.3.1.9 | DESMU_RS01975 [Desmu_0383] | -
MNXR56605_i: pyruvate:ferredoxin 2-oxidoreductase (CoA-acetylating) | H(+) + CO(2) + reduced ferredoxin + acetyl-CoA(4-) <-> CoA + oxidized ferredoxin + pyruvate | intracellular | 1.2.7.-, 1.2.7.1 | DESMU_RS01710 [Desmu_0329] or DESMU_RS01715 [Desmu_0330] or porA [Desmu_0331] or DESMU_RS01725 [Desmu_0332] or DESMU_RS06050 [Desmu_1189] or DESMU_RS06055 [Desmu_1190] or DESMU_RS06060 [Desmu_1191] or DESMU_RS06065 [Desmu_1192] or lpdA [Desmu_0677] or MetaCyc_GHQE_345_MONOMER or MetaCyc_GHQE_1227_MONOMER or MetaCyc_GHQE_1228_MONOMER or MetaCyc_GHQE_346_MONOMER or MetaCyc_GHQE_347_MONOMER | -
MNXR3972_i: 2-oxoglutarate:ferredoxin oxidoreductase (decarboxylating) | 2 H(+) + CO(2) + 2 reduced ferredoxin + succinyl-CoA(5-) <-> CoA + 2 oxidized ferredoxin + 2-oxoglutarate | intracellular | 1.2.7.3 | DESMU_RS01650 [Desmu_0317] or DESMU_RS01655 [Desmu_0318] or DESMU_RS01660 [Desmu_0319] or DESMU_RS01665 [Desmu_0320] or lpdA [Desmu_0677] | -
MNXR8397_i: carbon-monoxide,water:ferredoxin oxidoreductase | CO(2) + reduced ferredoxin <-> oxidized ferredoxin + H2O + carbon monoxide(1+) | intracellular | 1.2.7.4 | DESMU_RS02695 [Desmu_0528] or DESMU_RS02700 [Desmu_0529] or DESMU_RS02710 [Desmu_0531] or DESMU_RS02715 [Desmu_0532] or DESMU_RS03960 [Desmu_0781] or DESMU_RS03965 [Desmu_0782] | -
MNXR4112_i: Pyruvate:carbon-dioxide ligase (ADP-forming) | pyruvate + ATP + bicarbonate <-> H(+) + oxaloacetate + ADP + phosphate | intracellular | 6.4.1.1 | DESMU_RS03675 [Desmu_0726] | -
MNXR4381_i: phosphate:oxaloacetate carboxy-lyase (adding phosphate;phosphoenolpyruvate-forming) | H(+) + oxaloacetate + phosphate <-> CO(2) + H2O + phosphoenolpyruvate | intracellular | 4.1.1.31 | DESMU_RS00020 [Desmu_0004] | -
MNXR4414_i: ATP:pyruvate,water phosphotransferase | H2O + pyruvate + ATP <-> 2 H(+) + AMP + phosphoenolpyruvate + phosphate | intracellular | 2.7.9.2 | ppsA [Desmu_0503] or pyk [Desmu_1237] or MetaCyc_GHQE_519_MONOMER | -
MNXR3464_i: (S)-malate:NAD+ oxidoreductase | H(+) + NADH(2-) + oxaloacetate <-> NAD(+) + (S)-malate | intracellular | 1.1.1.299, 1.1.1.37, 1.1.1.38 | - | -
MNXR2338_i: (S)-malate hydro-lyase (fumarate-forming) | H2O + fumarate(2-) <-> (S)-malate | intracellular | 4.2.1.2 | - | -
MNXR3644_i: 5-methyltetrahydrofolate:NAD+ oxidoreductase | H(+) + NADH(2-) + (6R)-5,10-methylenetetrahydrofolate <-> 5-methyltetrahydrofolate(2-) + NAD(+) | intracellular | 1.5.1.20 | - | -
MNXR453_i: Acetate:CoA ligase (AMP-forming) | diphosphate(3-) + AMP + acetyl-CoA(4-) <-> CoA + acetate + ATP | intracellular | 6.2.1.1 | DESMU_RS00700 [Desmu_0132] or acs [Desmu_0896] | -
MNXR443_i: citrate hydro-lyase (cis-aconitate-forming) | H2O + cis-aconitate(3-) <-> citrate | intracellular | 4.2.1.3, 4.2.1.4 | MetaCyc_GHQE_712_MONOMER | -
MNXR3642_i: 5,10-methylenetetrahydrofolate:NADP+ oxidoreductase | (6R)-5,10-methylenetetrahydrofolate + NADP(+) <-> (6R)-5,10-methenyltetrahydrofolate + NADPH | intracellular | 1.5.1.5 | - | -
MNXR3641_i: 5,10-Methenyltetrahydrofolate 5-hydrolase (decyclizing) | H2O + (6R)-5,10-methenyltetrahydrofolate <-> H(+) + 10-formyltetrahydrofolate(2-) | intracellular | 3.5.4.9, 6.3.4.3 | - | -
MNXR2319_i: Formate:tetrahydrofolate ligase (ADP-forming) | ATP + formate + (6S)-5,6,7,8-tetrahydrofolate <-> 10-formyltetrahydrofolate(2-) + ADP + phosphate | intracellular | 3.5.4.9, 6.3.4.3 | - | -